One subsystem of 1496.16373.PATRIC.KEGGprot.bhi (csbl/cdifficile_diet_interactions), a genome-scale metabolic model of an organism or community that the file does not name: 19 reactions and 37 genes.
The model file names no subsystems; reactions are grouped by the subsystem or pathway that their identifiers have in BiGG, VMH, KEGG or MetaCyc, so a group may be only a fragment of its pathway.
The model names genes by KEGG entries, such as pdc:CDIF630_03000. These are probably homologs, not this organism's own genes.

reaction | equation | compartment | EC | gene rule | PMID
2-Oxosuccinamate amidohydrolase | 2-Oxosuccinamate + H2O ⇌ Oxaloacetate + NH3 | cytosol | 3.5.1.-, 3.5.1.3 | pdc:CDIF630_03000 or pdc:CDIF630_00615 | -
2-Oxoglutaramate amidohydrolase | 2-Oxoglutaramate + H2O ⇌ NH3 + 2-Oxoglutarate | cytosol | 3.5.1.-, 3.5.1.111, 3.5.1.3 | pdc:CDIF630_03000 or pdc:CDIF630_00615 | -
GOGAT | NADP + 2 L-Glutamate ⇌ NADPH + 2-Oxoglutarate + L-Glutamine + H+ | cytosol | 1.4.1.13 | fva:FV113G1_09890 or cdf:CD630_15370 or sva:SVA_2724 or phx:KGNDJEFE_01414 | -
Glutamate Dehydrogenase 2 | H2O + NADP + L-Glutamate ⇌ NADPH + NH3 + 2-Oxoglutarate + H+ | cytosol | 1.4.1.3, 1.4.1.4 | fva:FV113G1_09890 or mbj:KQ51_01037 or cdf:CD630_15370 or sva:SVA_2724 or phx:KGNDJEFE_01414 | -
Gaba Transaminase | GABA + 2-Oxoglutarate ⇌ L-Glutamate + 4-Oxobutanoate | cytosol | 2.6.1.19 | cdf:CD630_21580 | -
Glucosamine--Fructose-6-Phosphate Aminotransferase (Isomerizing) | L-Glutamine + D-fructose-6-phosphate ⇌ D-Glucosamine phosphate + L-Glutamate | cytosol | 2.6.1.16 | bprl:CL2_10100 or mas:Mahau_0167 or cdf:CD630_01200 | -
Glutamate-Ammonia Ligase | ATP + NH3 + L-Glutamate → ADP + Phosphate + L-Glutamine + H+ | cytosol | 6.3.1.2 | cdf:CD630_13430 | -
GLUN | H2O + L-Glutamine → NH3 + L-Glutamate | cytosol | 3.5.1.2, 3.5.1.38, 6.3.5.4 | cdf:CD630_35900 or hht:F506_08165 or cdf:CD630_35890 or cdf:CD630_35880 or cdf:CD630_35910 or cdf:CD630_05580 or haxi:HAALTHF_04080n | -
L-Glutamate:NAD+ oxidoreductase (deaminating) | H2O + NAD + L-Glutamate ⇌ NADH + NH3 + 2-Oxoglutarate + H+ | cytosol | 1.4.1.2, 1.4.1.3, 1.4.1.4 | cdf:CD630_01790 | -
AS | H2O + ATP + L-Aspartate + L-Glutamine → PPi + AMP + L-Glutamate + 2 H+ + L-Asparagine | cytosol | 6.3.5.4 | cdf:CD630_16320 or cdf:CD630_03910 | -
ASNN | L-Asparagine + H2O → L-Aspartate + NH3 | cytosol | 3.5.1.1, 3.5.1.38 | hht:F506_08165 or lec:LGMK_02530 or cdf:CD630_25160 or oan:Oant_0630 | -
L-Aspartate ammonia-lyase | L-Aspartate ⇌ NH3 + Fumarate | cytosol | 3.5.1.38, 4.3.1.1 | nev:NTE_00759 or slr:L21SP2_1966 or caby:Cabys_2095 | -
2-(Nomega-L-arginino)succinate arginine-lyase (fumarate-forming) | L-Argininosuccinate ⇌ L-Arginine + Fumarate | cytosol | 4.3.2.1 | cdf:CD630_25000 | -
ARGSS | ATP + L-Aspartate + Citrulline → L-Argininosuccinate + PPi + AMP + 2 H+ | cytosol | 6.3.4.5 | cdf:CD630_17850 | -
L-Aspartate 4-Carboxy-Lyase (L-Alanine-Forming) | L-Aspartate + H+ → CO2 + L-Alanine | cytosol | 4.1.1.12 | cdf:CD630_25150 | -
Alanine--Glyoxylate Aminotransferase | L-Alanine + Glyoxalate ⇌ Pyruvate + Glycine | cytosol | 2.6.1.44 | cex:CSE_12940 or pcl:Pcal_1612 | -
L-ASPARTATE-OXIDASE-RXN | H2O + O2 + L-Aspartate → NH3 + H2O2 + Oxaloacetate | cytosol | 1.4.3.16, 1.4.3.2 | cdf:CD630_23710 | -
Aspartate Racemase | L-Aspartate ⇌ D-Aspartate | cytosol | 5.1.1.13 | cdf:CD630_20280 or cdf:CD630_22540 | -
L-Aspartate:ammonia ligase (AMP-forming) | ATP + NH3 + L-Aspartate → PPi + AMP + 2 H+ + L-Asparagine | cytosol | 6.3.1.1, 6.3.5.4 | cdf:CD630_26950 | -

Genes: cdf:CD630_35900, hht:F506_08165, cdf:CD630_35890, cdf:CD630_35880, cdf:CD630_35910, cdf:CD630_05580, haxi:HAALTHF_04080n, lec:LGMK_02530, cdf:CD630_25160, oan:Oant_0630, nev:NTE_00759, slr:L21SP2_1966, caby:Cabys_2095, bprl:CL2_10100, mas:Mahau_0167, cdf:CD630_01200, fva:FV113G1_09890, cdf:CD630_15370, sva:SVA_2724, phx:KGNDJEFE_01414, mbj:KQ51_01037, pdc:CDIF630_03000, pdc:CDIF630_00615, cdf:CD630_17850, cdf:CD630_25000, cdf:CD630_25150, cdf:CD630_23710, cdf:CD630_16320, cdf:CD630_03910, cex:CSE_12940, pcl:Pcal_1612, cdf:CD630_20280, cdf:CD630_22540, cdf:CD630_26950, cdf:CD630_13430, cdf:CD630_21580, cdf:CD630_01790

Subsystem: Alanine, aspartate and glutamate metabolism